Cardiolipin Biosynthesis CL(10:0/16:0/i-20:0/i-24:0) (SMP0178363)

Organism: Homo sapiens
Category: Metabolic

Description:
Cardiolipin (CL) is an important component of the inner mitochondrial membrane where it constitutes about 20% of the total lipid composition. It is essential for the optimal function of numerous enzymes that are involved in mitochondrial energy metabolism (Wikipedia). Cardiolipin biosynthesis occurs mainly in the mitochondria, but there also exists an alternative synthesis route for CDP-diacylglycerol that takes place in the endoplasmic reticulum. This second route may supplement this pathway. All membrane-localized enzymes are coloured dark green in the image. First, dihydroxyacetone phosphate (or glycerone phosphate) from glycolysis is used by the cytosolic enzyme glycerol-3-phosphate dehydrogenase [NAD(+)] to synthesize sn-glycerol 3-phosphate. Second, the mitochondrial outer membrane enzyme glycerol-3-phosphate acyltransferase esterifies an acyl-group to the sn-1 position of sn-glycerol 3-phosphate to form 1-acyl-sn-glycerol 3-phosphate (lysophosphatidic acid or LPA). Third, the enzyme 1-acyl-sn-glycerol-3-phosphate acyltransferase converts LPA into phosphatidic acid (PA or 1,2-diacyl-sn-glycerol 3-phosphate) by esterifying an acyl-group to the sn-2 position of the glycerol backbone. PA is then transferred to the inner mitochondrial membrane to continue cardiolipin synthesis. Fourth, magnesium-dependent phosphatidate cytidylyltransferase catalyzes the conversion of PA into CDP-diacylglycerol. Fifth, CDP-diacylglycerol--glycerol-3-phosphate 3-phosphatidyltransferase synthesizes phosphatidylglycerophosphate (PGP). Sixth, phosphatidylglycerophosphatase and protein-tyrosine phosphatase dephosphorylates PGP to form phosphatidylglycerol (PG). Last, cardiolipin synthase catalyzes the synthesis of cardiolipin by transferring a phosphatidyl group from a second CDP-diacylglycerol to PG. It requires a divalent metal cation cofactor.

Reactions among these elements:
1. Dihydroxyacetone phosphate + NADH => Glycerol 3-phosphate + NAD; catalyst: Glycerol-3-phosphate dehydrogenase [NAD(+)], cytoplasmic (GPD1)
2. Decanoyl-CoA + Glycerol 3-phosphate => Coenzyme A + LysoPA(10:0/0:0); catalyst: Glycerol-3-phosphate acyltransferase (GPAM), glycerol-3-phosphate acyltransferase

Proteins:
Glycerol-3-phosphate dehydrogenase [NAD(+)], cytoplasmic (GPD1, P21695); 1-Acyl-sn-glycerol-3-phosphate acyltransferase epsilon (AGPAT5, Q9NUQ2); Phosphatidate cytidylyltransferase 2 (CDS2, O95674); CDP-diacylglycerol--glycerol-3-phosphate 3-phosphatidyltransferase, mitochondrial (PGS1, Q32NB8); Phosphatidylglycerophosphatase and protein-tyrosine phosphatase 1 (PTPMT1, Q8WUK0); Cardiolipin synthase (CRLS1, Q9UJA2); Glycerol-3-phosphate acyltransferase

Genes in the diagram:
GPAM

Metabolites:
CDP-DG(10:0/16:0); CDP-DG(i-20:0/i-24:0); Coenzyme A; Cytidine monophosphate; Cytidine triphosphate; Decanoyl-CoA; Dihydroxyacetone phosphate; Glycerol 3-phosphate; Hydrogen Ion; LysoPA(10:0/0:0); NAD; NADH; PA(10:0/16:0); PG(16:0/16:0); PGP(10:0/16:0); Phosphate; Pyrophosphate; Water

References:
PMID 16678169, PMID 21173190, PMID 22409430, PMID 18238778, PMID 24549054, PMID 7772607, PMID 14702039, PMID 17974005